Arginine and proline metabolism in Synechocystis sp. PCC 6803
Subsystem of Path2Models BMID000000140469, a genome-scale metabolic model of Synechocystis sp. PCC 6803. It holds 49 reactions and 67 genes.
The model assigns no subsystems; reactions are grouped by the KEGG pathway of their KEGG reaction, so a group may be only a fragment of its pathway. Arrows are two-way because the pipeline did not curate directions.

- L-argininium(1+) + fumarate(2-) <-> (N(omega)-L-arginino)succinate(1-) in the intracellular. 2-(Nomega-L-arginino)succinate arginine-lyase (fumarate-forming) (EC 4.3.2.1), encoded by slr1133 or MetaCyc_GJOT_717_MONOMER. KEGG R01086.
- H(+) + diphosphate(3-) + AMP + (N(omega)-L-arginino)succinate(1-) <-> L-citrulline zwitterion + ATP + L-aspartate(1-) in the intracellular. L-Citrulline:L-aspartate ligase (AMP-forming) (EC 6.3.4.5), encoded by slr0585 or MetaCyc_GJOT_3192_MONOMER. KEGG R01954.
- H(+) + L-citrulline zwitterion + phosphate <-> L-ornithinium(1+) + carbamoyl phosphate(2-) in the intracellular. Carbamoyl-phosphate:L-ornithine carbamoyltransferase (EC 2.1.3.3), encoded by sll0902 or MetaCyc_GJOT_2932_MONOMER. KEGG R01398.
- L-ornithinium(1+) + N-acetyl-L-glutamate(2-) <-> N(2)-acetyl-L-ornithine zwitterion + L-glutamate in the intracellular. N2-Acetyl-L-ornithine:L-glutamate N-acetyltransferase (EC 2.3.1.35), encoded by sll1883 or MetaCyc_GJOT_1653_MONOMER. KEGG R02282.
- 2-oxoglutarate + N(2)-acetyl-L-ornithine zwitterion <-> 2-acetamido-5-oxopentanoate + L-glutamate in the intracellular. N2-Acetyl-L-ornithine:2-oxoglutarate aminotransferase (EC 2.6.1.11), encoded by slr1022 or MetaCyc_GJOT_591_MONOMER. KEGG R02283.
- H(+) + N-acetyl-L-gamma-glutamyl phosphate(3-) + NADPH <-> 2-acetamido-5-oxopentanoate + NADP(+) + phosphate in the intracellular. N-acetyl-L-glutamate-5-semialdehyde:NADP+ 5-oxidoreductase (phosphrylating) (EC 1.2.1.38), encoded by sll0080 or MetaCyc_GJOT_2640_MONOMER. KEGG R03443.
- H2O + NADP(+) + L-glutamate <-> H(+) + NH4(+) + 2-oxoglutarate + NADPH in the intracellular. L-Glutamate:NADP+ oxidoreductase (deaminating) (EC 1.4.1.13, 1.4.1.2, 1.4.1.3, 1.4.1.4), encoded by slr0710 or sll0402 or sll1027 or MetaCyc_GJOT_448_MONOMER or MetaCyc_GJOT_2839_MONOMER. KEGG R00248.
- 2-oxoglutarate + 4-hydroxy-L-glutamate(1-) <-> L-glutamate + D-4-hydroxy-2-oxoglutarate in the intracellular. L-erythro-4-hydroxyglutamate:2-oxoglutarate aminotransferase (EC 2.6.1.1, 2.6.1.23), encoded by sll0402. KEGG R05052.
- pyruvate + glyoxylate <-> D-4-hydroxy-2-oxoglutarate in the intracellular. D-4-Hydroxy-2-oxoglutarate glyoxylate-lyase (EC 4.1.1.3, 4.1.2.14, 4.1.3.16), encoded by sll0107. KEGG R00471.
- 4-hydroxy-L-glutamate(1-) + oxaloacetate <-> D-4-hydroxy-2-oxoglutarate + D-aspartate(1-) in the intracellular. D-Aspartate:2-oxoglutarate aminotransferase (EC 2.6.1.21), encoded by sll0402. KEGG R05053.
- H(+) + L-glutamine zwitterion + ADP + phosphate <-> NH4(+) + ATP + L-glutamate in the intracellular. L-Glutamate:ammonia ligase (ADP-forming) (EC 6.3.1.2), encoded by slr0288 or slr1756 or slr2079 or MetaCyc_GJOT_485_MONOMER or MetaCyc_GJOT_1965_MONOMER. KEGG R00253.
- H2O + L-glutamine zwitterion <-> NH4(+) + L-glutamate in the intracellular. L-Glutamine amidohydrolase (EC 1.4.1.13, 1.4.7.1, 3.5.1.2, 3.5.1.38, 4.3.3.6, 6.3.5.4, 6.3.5.5), encoded by slr2079 or slr0288 or slr1756 or MetaCyc_GJOT_448_MONOMER or MetaCyc_GJOT_3043_MONOMER or MetaCyc_GJOT_339_MONOMER or MetaCyc_GJOT_1407_MONOMER or MetaCyc_GJOT_2482_MONOMER or MetaCyc_GJOT_3045_MONOMER. KEGG R00256.
- 2 H2O + (S)-1-pyrroline-5-carboxylate + NAD(+) <-> H(+) + NADH(2-) + L-glutamate in the intracellular. (S)-1-pyrroline-5-carboxylate:NAD+ oxidoreductase (EC 1.5.1.-, 1.5.1.12), encoded by sll1561. KEGG R00707.
- 2 H2O + (S)-1-pyrroline-5-carboxylate + NADP(+) <-> H(+) + NADPH + L-glutamate in the intracellular. (S)-1-pyrroline-5-carboxylate:NADP+ oxidoreductase (EC 1.5.1.12), encoded by sll1561 or MetaCyc_GJOT_1817_MONOMER. KEGG R00708.
- H(+) + CoA + N-acetyl-L-glutamate(2-) <-> acetyl-CoA(4-) + L-glutamate in the intracellular. acetyl-CoA:L-glutamate N-acetyltransferase (EC 2.1.4.1, 2.3.1.1), encoded by sll1883 or MetaCyc_GJOT_1653_MONOMER. KEGG R00259.
- H2O + L-glutamic 5-semialdehyde zwitterion + NAD(+) <-> 2 H(+) + NADH(2-) + L-glutamate in the intracellular. L-Glutamate 5-semialdehyde:NAD+ oxidoreductase (EC 1.5.1.12), encoded by sll1561. KEGG R00245.
- ATP + L-glutamate <-> L-gamma-glutamyl phosphate(2-) + ADP in the intracellular. ATP:L-glutamate 5-phosphotransferase (EC 2.7.2.11), encoded by slr2035 or MetaCyc_GJOT_527_MONOMER. KEGG R00239.
- H(+) + L-gamma-glutamyl phosphate(2-) + NADPH <-> L-glutamic 5-semialdehyde zwitterion + NADP(+) + phosphate in the intracellular. L-glutamate-5-semialdehyde:NADP+ 5-oxidoreductase (phosphorylating) (EC 1.2.1.41), encoded by sll0373 or sll0461 or MetaCyc_GJOT_2384_MONOMER or MetaCyc_GJOT_2478_MONOMER. KEGG R03313.
- L-ornithinium(1+) + 2-oxoglutarate <-> L-glutamic 5-semialdehyde zwitterion + L-glutamate in the intracellular. L-Ornithine:2-oxo-acid aminotransferase (EC 2.6.1.13), encoded by MetaCyc_GJOT_591_MONOMER. KEGG R00667.
- H(+) + H2O + (S)-1-pyrroline-5-carboxylate <-> L-glutamic 5-semialdehyde zwitterion in the intracellular. R03314, no gene assigned. KEGG R03314.
- H2O + NAD(+) + L-glutamate <-> H(+) + NADH(2-) + NH4(+) + 2-oxoglutarate in the intracellular. L-glutamate:NAD+ oxidoreductase (deaminating) (EC 1.4.1.2, 1.4.1.3, 1.4.1.4), encoded by slr0710 or sll0402 or sll1027 or MetaCyc_GJOT_2839_MONOMER. KEGG R00243.
- H(+) + H(+) + NADH(2-) + (S)-1-pyrroline-5-carboxylate <-> L-proline + NAD(+) in the intracellular. L-Proline:NAD+ 5-oxidoreductase (EC 1.5.1.2, 1.5.99.8), encoded by slr0661 or sll1561. KEGG R01248.
- H(+) + H(+) + NADH(2-) + 1-pyrroline-3-hydroxy-5-carboxylate <-> NAD(+) + trans-4-hydroxy-L-proline zwitterion in the intracellular. trans-4-Hydroxy-L-proline:NAD+ 5-oxidoreductase (EC 1.5.1.12, 1.5.1.2), encoded by slr0661. KEGG R03291.
- H(+) + H(+) + NADPH + 1-pyrroline-3-hydroxy-5-carboxylate <-> NADP(+) + trans-4-hydroxy-L-proline zwitterion in the intracellular. trans-4-Hydroxy-L-proline:NADP+ 5-oxidoreductase (EC 1.5.1.12, 1.5.1.2), encoded by slr0661. KEGG R03293.
- H(+) + FADH2 + 1-pyrroline-3-hydroxy-5-carboxylate <-> trans-4-hydroxy-L-proline zwitterion + FAD in the intracellular. trans-4-Hydroxy-L-proline:(acceptor) oxidoreductase (EC 1.5.-.-, 1.5.1.12, 1.5.99.8), encoded by slr0661. KEGG R03295.
- 2 H(+) + (S)-1-pyrroline-5-carboxylate + NADPH <-> L-proline + NADP(+) in the intracellular. L-Proline:NADP+ 5-oxidoreductase (EC 1.5.1.2), encoded by slr0661 or sll1561 or MetaCyc_GJOT_3029_MONOMER. KEGG R01251.
- 2 H2O + NADP(+) + 1-pyrroline-3-hydroxy-5-carboxylate <-> H(+) + 4-hydroxy-L-glutamate(1-) + NADPH in the intracellular. L-1-Pyrroline-3-hydroxy-5-carboxylate:NADP+ oxidoreductase (EC 1.5.1.12), encoded by sll1561. KEGG R04445.
- 2 H2O + NAD(+) + 1-pyrroline-3-hydroxy-5-carboxylate <-> H(+) + NADH(2-) + 4-hydroxy-L-glutamate(1-) in the intracellular. L-1-Pyrroline-3-hydroxy-5-carboxylate:NAD+ oxidoreductase (EC 1.5.1.-, 1.5.1.12), encoded by sll1561 or MetaCyc_GJOT_1817_MONOMER. KEGG R04444.
- H2O + L-4-hydroxyglutamate semialdehyde + NAD(+) <-> 2 H(+) + NADH(2-) + 4-hydroxy-L-glutamate(1-) in the intracellular. L-erythro-4-Hydroxyglutamate:NAD+ oxidoreductase (EC 1.5.1.12, 1.5.99.8), encoded by sll1561. KEGG R05051.
- H2O + 4-ammoniobutanal + NAD(+) <-> 2 H(+) + NADH(2-) + 4-aminobutanoate in the intracellular. 4-aminobutanal:NAD+ 1-oxidoreductase (EC 1.2.1.-, 1.2.1.19, 1.2.1.3), encoded by slr0091. KEGG R02549.
- H2O + 4-ammoniobutanal + NADP(+) <-> 2 H(+) + 4-aminobutanoate + NADPH in the intracellular. 4-Aminobutyraldehyde:NAD+ oxidoreductase (EC 1.2.1.3), encoded by slr0091. KEGG R01986.
- 2 H(+) + NADH(2-) + 4-acetamidobutanoate <-> 4-acetamidobutanal + H2O + NAD(+) in the intracellular. N4-Acetylaminobutanal:NAD+ oxidoreductase (EC 1.2.1.3), encoded by slr0091 or MetaCyc_GJOT_2647_MONOMER. KEGG R05050.
- H(+) + NH4(+) + 4-acetamidobutanal + hydrogen peroxide <-> H(+) + N-acetylputrescinium + H2O + dioxygen in the intracellular. N-Acetylputrescine:oxygen oxidoreductase(deaminating)(flavin-containing) (EC 1.4.3.4), encoded by slr0782. KEGG R04025.
- 2 H(+) + NADH(2-) + N-(3-carboxylatopropanoyl)-L-glutamate(3-) <-> N-succinyl-L-glutamic 5-semialdehyde(2-) + H2O + NAD(+) in the intracellular. N-succinyl-L-glutamate 5-semialdehyde:NAD+ oxidoreductase (EC 1.2.1.71), encoded by MetaCyc_GJOT_2647_MONOMER. KEGG R05049.
- H(+) + AH2 + (S)-1-pyrroline-5-carboxylate <-> L-proline + an oxidized electron acceptor in the intracellular. L-proline:(acceptor) oxidoreductase (EC 1.5.99.8), encoded by sll1561 or slr0661. KEGG R01253.
- 2 H(+) + urea + H2O <-> CO(2) + 2 NH4(+) in the intracellular. Urea amidohydrolase (EC 3.5.1.5), encoded by sll0420 or sll1750 or slr1256 or MetaCyc_GJOT_513_MONOMER or MetaCyc_GJOT_1289_MONOMER or MetaCyc_GJOT_1938_MONOMER. KEGG R00131.
- 2 H(+) + carbamoyl phosphate(2-) + ADP <-> CO(2) + NH4(+) + ATP in the intracellular. ATP:carbamate phosphotransferase (EC 2.7.2.2), encoded by sll0573 or MetaCyc_GJOT_3204_MONOMER. KEGG R00150.
- H(+) + L-argininium(1+) <-> CO(2) + agmatinium(2+) in the intracellular. L-arginine carboxy-lyase (agmatine-forming) (EC 4.1.1.19), encoded by slr0662 or slr1312 or MetaCyc_GJOT_8_MONOMER or MetaCyc_GJOT_3033_MONOMER. KEGG R00566.
- H2O + agmatinium(2+) <-> urea + putrescine in the intracellular. Agmatine amidinohydrolase (EC 3.5.3.11), encoded by sll0228 or sll1077 or MetaCyc_GJOT_731_MONOMER. KEGG R01157.
- H2O + creatine zwitterion <-> urea + sarcosine in the intracellular. Creatine amidinohydrolase (EC 3.5.3.3), no gene assigned. KEGG R01566.
- H2O + L-argininium(1+) <-> L-ornithinium(1+) + urea in the intracellular. L-Arginine amidinohydrolase (EC 3.5.3.1), encoded by MetaCyc_GJOT_133_MONOMER. KEGG R00551.
- H2O + N(2)-acetyl-L-ornithine zwitterion <-> L-ornithinium(1+) + acetate in the intracellular. N2-Acetyl-L-ornithine amidohydrolase (EC 3.5.1.14, 3.5.1.16), encoded by sll1883 or MetaCyc_GJOT_798_MONOMER. KEGG R00669.
- H(+) + carboxyspermidine <-> spermidine(3+) + CO(2) in the intracellular. carboxyspermidine carboxy-lyase (spermidine-forming) (EC 4.1.1.-, 4.1.1.96), encoded by sll0873. KEGG R09081.
- H(+) + carboxynorspermidine <-> CO(2) + bis(3-azaniumylpropyl)azanium in the intracellular. carboxynorspermidine carboxy-lyase (norspermidine-forming) (EC 4.1.1.-, 4.1.1.96), encoded by sll0873 or MetaCyc_GJOT_1040_MONOMER. KEGG R09082.
- 3 H(+) + carbamoyl phosphate(2-) + 2 ADP + phosphate <-> CO(2) + NH4(+) + H2O + 2 ATP in the intracellular. Carbon-dioxide:ammonia ligase (ADP-forming,carbamate-phosphorylating) (EC 6.3.4.16), encoded by sll0573. KEGG R00149.
- H2O + 4-guanidiniumylbutanamide(1+) <-> 4-guanidinobutanoic acid zwitterion + NH4(+) in the intracellular. 4-Guanidinobutanamide amidohydrolase (EC 3.5.1.4), encoded by sll0828 or MetaCyc_GJOT_2489_MONOMER. KEGG R03180.
- H(+) + creatinine + H2O <-> NH4(+) + N-methylhydantoin in the intracellular. Creatinine iminohydrolase (EC 3.5.4.1, 3.5.4.21), encoded by slr1237. KEGG R02922.
- ATP + N-acetyl-L-glutamate(2-) <-> N-acetyl-L-gamma-glutamyl phosphate(3-) + ADP in the intracellular. ATP:N-acetyl-L-glutamate 5-phosphotransferase (EC 2.7.2.8), encoded by slr1898 or MetaCyc_GJOT_790_MONOMER. KEGG R02649.
- creatinine + H2O <-> creatine zwitterion in the intracellular. Creatinine amidohydrolase (EC 3.5.2.10), encoded by slr0596 or MetaCyc_GJOT_3211_MONOMER. KEGG R01884.

Genes: sll0420, sll1750, slr1256, MetaCyc_GJOT_513_MONOMER, MetaCyc_GJOT_1289_MONOMER, MetaCyc_GJOT_1938_MONOMER, sll0573, MetaCyc_GJOT_3204_MONOMER, slr0585, MetaCyc_GJOT_3192_MONOMER, slr1133, MetaCyc_GJOT_717_MONOMER, slr0710, sll0402, sll1027, MetaCyc_GJOT_448_MONOMER, MetaCyc_GJOT_2839_MONOMER, slr0288, slr1756, slr2079, MetaCyc_GJOT_485_MONOMER, MetaCyc_GJOT_1965_MONOMER, MetaCyc_GJOT_3043_MONOMER, MetaCyc_GJOT_339_MONOMER, MetaCyc_GJOT_1407_MONOMER, MetaCyc_GJOT_2482_MONOMER, MetaCyc_GJOT_3045_MONOMER, sll1561, MetaCyc_GJOT_1817_MONOMER, sll0902, MetaCyc_GJOT_2932_MONOMER, sll1883, MetaCyc_GJOT_1653_MONOMER, slr1898, MetaCyc_GJOT_790_MONOMER, sll0080, MetaCyc_GJOT_2640_MONOMER, slr1022, MetaCyc_GJOT_591_MONOMER, slr0661, MetaCyc_GJOT_3029_MONOMER, sll0107, sll0828, MetaCyc_GJOT_2489_MONOMER, slr0662, slr1312, MetaCyc_GJOT_8_MONOMER, MetaCyc_GJOT_3033_MONOMER, sll0228, sll1077, MetaCyc_GJOT_731_MONOMER, slr2035, MetaCyc_GJOT_527_MONOMER, sll0373, sll0461, MetaCyc_GJOT_2384_MONOMER, MetaCyc_GJOT_2478_MONOMER, slr0091, slr0782, MetaCyc_GJOT_2647_MONOMER, slr0596, MetaCyc_GJOT_3211_MONOMER, slr1237, sll0873, MetaCyc_GJOT_1040_MONOMER, MetaCyc_GJOT_798_MONOMER, MetaCyc_GJOT_133_MONOMER